One subsystem of AGORA2 Klebsiella pneumoniae 342, a genome-scale metabolic model of Klebsiella pneumoniae 342, version 2.01: 5 reactions and 3 genes.
Reactions are grouped by the subsystem they have in other AGORA2 strains.

1. 3-fluorocyclohexadiene-cis,cis-1,2-diol-1-carboxylate:NAD+oxidoreductase (decarboxylating)
   3-Fluorocyclohexadiene-cis,cis-1,2-diol-1-carboxylate + NAD+ => 3-Fluorocatechol + CO2 + NADH  (cytoplasm)
   Genes: WP_008805588.1

2. 3-fluorocatechol:oxygen 1,2-oxidoreductase
   3-Fluorocatechol + O2 <=> 2-Fluoro-cis,cis-muconate + 2 H+  (cytoplasm)
   Genes: KPK_RS11860 or WP_012541594.1

3. 4-fluorocyclohexadiene-cis,cis-1,2-diol-1-carboxylate:NAD+oxidoreductase (decarboxylating)
   4-Fluorocyclohexadiene-cis,cis-1,2-diol-1-carboxylate + NAD+ <=> 4-Fluorocatechol + CO2 + NADH  (cytoplasm)
   Genes: WP_008805588.1

4. 4-fluorocatechol:oxygen 1,2-oxidoreductase
   4-Fluorocatechol + O2 <=> 3-Fluoro-cis,cis-muconate + 2 H+  (cytoplasm)
   Genes: KPK_RS11860 or WP_012541594.1

5. 5-Fluorocyclohexadiene-cis,cis-1,2-diol-1-carboxylate:NAD+oxidoreductase (decarboxylating)
   5-Fluorocyclohexadiene-cis,cis-1,2-diol-1-carboxylate + NAD+ <=> 4-Fluorocatechol + CO2 + NADH  (cytoplasm)
   Genes: WP_008805588.1

Genes: WP_008805588.1, KPK_RS11860, WP_012541594.1

Subsystem: Fluorobenzoate degradation